SRR9275342.asm1 (Gibbons-Lab/2021_microbiome_course_data): Threonine and Lysine Metabolism
Organism: an organism or community that the file does not name
16 reactions and 19 genes.
The model file names no subsystems; reactions are grouped by the subsystem or pathway that their identifiers have in BiGG, VMH, KEGG or MetaCyc, so a group may be only a fragment of its pathway.

1. Aspartate kinase (ASPK), EC 2.7.2.4
   L-Aspartate + ATP <-> 4-Phospho-L-aspartate + ADP  (cytosol)
   Genes: k141_30_147 or k141_5_37

2. Aspartate-semialdehyde dehydrogenase (ASAD), EC 1.2.1.11
   L-Aspartate 4-semialdehyde + NADP+ + Phosphate <-> 4-Phospho-L-aspartate + H+ + NADPH  (cytosol)
   Genes: k141_30_149

3. L-allo-threonine dehydrogenase (ATHRDHr), EC 1.1.1.381
   L-Allo-threonine + NADP+ <-> L-2-Amino-3-oxobutanoate + H+ + NADPH  (cytosol)

4. Homoserine dehydrogenase (NADPH) (HSDy), EC 1.1.1.3
   L-Homoserine + NADP+ <-> L-Aspartate 4-semialdehyde + H+ + NADPH  (cytosol)
   Genes: k141_30_147 or k141_33_136

5. Dihydrodipicolinate synthase (DHDPS)
   L-Aspartate 4-semialdehyde + Pyruvate -> 2,3-Dihydrodipicolinate + 2 H2O + H+  (cytosol)
   Genes: k141_5_63

6. Dihydrodipicolinate reductase (NADPH) (DHDPRy), EC 1.3.1.26
   2,3-Dihydrodipicolinate + H+ + NADPH -> NADP+ + 2,3,4,5-Tetrahydrodipicolinate  (cytosol)
   Genes: k141_5_57

7. Tetrahydrodipicolinate succinylase (THDPS), EC 2.3.1.117
   H2O + Succinyl-CoA + 2,3,4,5-Tetrahydrodipicolinate -> CoA + N-Succinyl-2-L-amino-6-oxoheptanedioate  (cytosol)
   Genes: k141_30_470

8. Succinyldiaminopimelate transaminase (SDPTA), EC 2.6.1.17
   2-Oxoglutarate + N-Succinyl-LL-2,6-diaminoheptanedioate <-> L-Glutamate + N-Succinyl-2-L-amino-6-oxoheptanedioate  (cytosol)
   Genes: k141_12_151 or k141_26_57 or k141_30_249 or k141_30_303

9. Homoserine kinase (HSK), EC 2.7.1.39
   ATP + L-Homoserine -> ADP + H+ + O-Phospho-L-homoserine  (cytosol)
   Genes: k141_33_137

10. Threonine synthase (THRS), EC 4.2.3.1
   H2O + O-Phospho-L-homoserine -> Phosphate + L-Threonine  (cytosol)
   Genes: k141_12_132

11. Threonine aldolase (THRA), EC 4.1.2.48, 4.1.2.5
   L-Threonine -> Acetaldehyde + Glycine  (cytosol)
   Genes: k141_12_131 or k141_30_534

12. Phospho-L-threonine phosphatase (periplasmic) (PTHRpp), EC 3.1.3
   H2O + L-Threonine O-3-phosphate -> Phosphate + L-Threonine  (periplasm)
   Genes: k141_7_30

13. Succinyl-diaminopimelate desuccinylase (SDPDS), EC 3.5.1.18
   H2O + N-Succinyl-LL-2,6-diaminoheptanedioate -> LL-2,6-Diaminoheptanedioate + Succinate  (cytosol)
   Genes: k141_30_243

14. Diaminopimelate epimerase (DAPE), EC 5.1.1.7
   LL-2,6-Diaminoheptanedioate <-> Meso-2,6-Diaminoheptanedioate  (cytosol)
   Genes: k141_26_124

15. Diaminopimelate decarboxylase (DAPDC), EC 4.1.1.20
   Meso-2,6-Diaminoheptanedioate + H+ -> CO2 + L-Lysine  (cytosol)
   Genes: k141_33_135

16. L-allo-Threonine Aldolase (THRA2)
   L-Allo-threonine -> Acetaldehyde + Glycine  (cytosol)
   Genes: k141_12_131

Genes: k141_30_149, k141_30_147, k141_5_37, k141_33_135, k141_26_124, k141_5_57, k141_5_63, k141_33_136, k141_33_137, k141_7_30, k141_30_243, k141_12_151, k141_26_57, k141_30_249, k141_30_303, k141_30_470, k141_12_131, k141_30_534, k141_12_132